C5-Branched dibasic acid metabolism in Pelagibacter ubique (strain HTCC1062)
Subsystem of Path2Models BMID000000141928, a genome-scale metabolic model of Pelagibacter ubique (strain HTCC1062). It holds 5 reactions and 8 genes.
The model assigns no subsystems; reactions are grouped by the KEGG pathway of their KEGG reaction, so a group may be only a fragment of its pathway. Arrows are two-way because the pipeline did not curate directions.

1. R03898 (MNXR15483_i), EC 4.2.1.35
   H2O + citraconate(2-) ⇌ D-erythro-3-methylmalate(2-)  (intracellular)
   Genes: leuD [SAR11_0251] or leuC [SAR11_0252]

2. (2R,3S)-3-methylmalate:NAD+ oxidoreductase (MNXR14719_i), EC 1.1.1.85, 1.1.1.n5
   NADH(2-) + CO(2) + 2-oxobutanoate ⇌ D-erythro-3-methylmalate(2-) + NAD(+)  (intracellular)
   Genes: leuB [SAR11_0250]

3. (R)-2-Methylmalate hydro-lyase (MNXR7636_i), EC 4.2.1.35
   H2O + citraconate(2-) ⇌ D-citramalate(2-)  (intracellular)
   Genes: leuD [SAR11_0251] or leuC [SAR11_0252]

4. pyruvate:pyruvate acetaldehydetransferase (decarboxylating) (MNXR392_i), EC 2.2.1.6, 4.1.3.18
   H(+) + 2 pyruvate ⇌ CO(2) + 2-acetyllactate  (intracellular)
   Genes: ilvN [SAR11_0002] or SAR11_RS00020 [SAR11_0003] or SAR11_RS02680 [SAR11_0527]

5. Itaconate:CoA ligase (ADP-forming) (MNXR3139_i), EC 6.2.1.5
   CoA + itaconate(2-) + ATP ⇌ itaconyl-CoA(5-) + ADP + phosphate  (intracellular)
   Genes: sucD [SAR11_0238] or sucC [SAR11_0239]

Genes: leuD, leuC, leuB, ilvN, SAR11_RS00020, SAR11_RS02680, sucD, sucC